# Biosynthesis of secondary metabolites - Hyaena hyaena (striped hyena) (part 1 of 3)
KEGG pathway hhv01110
Organism: Hyaena hyaena (striped hyena) (Eukaryotes > Animals > Mammals > Carnivora)
Projected from a reference pathway through KEGG orthologs, so not all of it need apply to this organism.
Class: Pathway map

Heme biosynthesis, animals and fungi, glycine => heme (module M00868, complete in this genome)
(1) Glycine <=> 5-Aminolevulinate. Succinyl-CoA + Glycine <=> 5-Aminolevulinate + CoA + CO2 (R00830, EC 2.3.1.37). Catalysed by 5-aminolevulinate synthase: ALAS2 (120226645), ALAS1 (120239418).
(2) 5-Aminolevulinate <=> Porphobilinogen. 2 5-Aminolevulinate <=> Porphobilinogen + 2 H2O (R00036, EC 4.2.1.24). Catalysed by porphobilinogen synthase: ALAD (120237125).
(3) Porphobilinogen <=> Hydroxymethylbilane. 4 Porphobilinogen + H2O <=> Hydroxymethylbilane + 4 Ammonia (R00084, EC 2.5.1.61). Catalysed by hydroxymethylbilane synthase: HMBS (120229968).
(4) Hydroxymethylbilane <=> Uroporphyrinogen III. Hydroxymethylbilane <=> Uroporphyrinogen III + H2O (R03165, EC 4.2.1.75). Catalysed by uroporphyrinogen-III synthase: UROS (120235540).
(5) Uroporphyrinogen III <=> Coproporphyrinogen III. Uroporphyrinogen III <=> Coproporphyrinogen III + 4 CO2 (R03197, EC 4.1.1.37). Catalysed by uroporphyrinogen decarboxylase: UROD (120236031).
(6) Coproporphyrinogen III <=> Protoporphyrinogen IX. Coproporphyrinogen III + Oxygen <=> Protoporphyrinogen IX + 2 CO2 + 2 H2O (R03220, EC 1.3.3.3). Catalysed by coproporphyrinogen III oxidase: CPOX (120223201).
(7) Protoporphyrinogen IX <=> Protoporphyrin. Protoporphyrinogen IX + 3 Oxygen <=> Protoporphyrin + 3 Hydrogen peroxide (R03222, EC 1.3.3.4). Catalysed by protoporphyrinogen/coproporphyrinogen III oxidase: PPOX (120241415).
(8) Protoporphyrin <=> Heme. Protoporphyrin + Fe2+ <=> Heme + 2 H+ (R00310, EC 4.98.1.1). Catalysed by protoporphyrin/coproporphyrin ferrochelatase: FECH (120230781).

C5 isoprenoid biosynthesis, mevalonate pathway (module M00095, complete in this genome)
(1) Acetyl-CoA <=> Acetoacetyl-CoA. 2 Acetyl-CoA <=> CoA + Acetoacetyl-CoA (R00238, EC 2.3.1.16, 2.3.1.9). Catalysed by acetyl-CoA C-acetyltransferase: ACAT2 (120223332), 120224562; acetyl-CoA acyltransferase 2: ACAA2 (120229676); acetyl-CoA acyltransferase: HADHB (120235790); acetyl-CoA acyltransferase 1: ACAA1 (120235059).
(2) Acetoacetyl-CoA + Acetyl-CoA <=> (S)-3-Hydroxy-3-methylglutaryl-CoA. (S)-3-Hydroxy-3-methylglutaryl-CoA + CoA <=> Acetyl-CoA + H2O + Acetoacetyl-CoA (R01978, EC 2.3.3.10). Catalysed by hydroxymethylglutaryl-CoA synthase: HMGCS1 (120233076), HMGCS2 (120247635).
(3) (S)-3-Hydroxy-3-methylglutaryl-CoA <=> (R)-Mevalonate. (R)-Mevalonate + CoA + 2 NADP+ <=> (S)-3-Hydroxy-3-methylglutaryl-CoA + 2 NADPH + 2 H+ (R02082, EC 1.1.1.34). Catalysed by hydroxymethylglutaryl-CoA reductase (NADPH): 120226596, HMGCR (120240725).
(4) (R)-Mevalonate <=> (R)-5-Phosphomevalonate. ATP + (R)-Mevalonate <=> ADP + (R)-5-Phosphomevalonate (R02245, EC 2.7.1.36). Catalysed by mevalonate kinase: MVK (120229977).
(5) (R)-5-Phosphomevalonate <=> (R)-5-Diphosphomevalonate. ATP + (R)-5-Phosphomevalonate <=> ADP + (R)-5-Diphosphomevalonate (R03245, EC 2.7.4.2). Catalysed by phosphomevalonate kinase: PMVK (120244674).
(6) (R)-5-Diphosphomevalonate <=> Isopentenyl diphosphate. ATP + (R)-5-Diphosphomevalonate <=> ADP + Orthophosphate + Isopentenyl diphosphate + CO2 (R01121, EC 4.1.1.33). Catalysed by diphosphomevalonate decarboxylase: MVD (120228246).
(7) Isopentenyl diphosphate <=> Dimethylallyl diphosphate (R01123, EC 5.3.3.2). Catalysed by isopentenyl-diphosphate Delta-isomerase: IDI1 (120238067).

C10-C20 isoprenoid biosynthesis, non-plant eukaryotes (module M00367, complete in this genome)
(1) Dimethylallyl diphosphate + Isopentenyl diphosphate <=> Geranyl diphosphate. Dimethylallyl diphosphate + Isopentenyl diphosphate <=> Diphosphate + Geranyl diphosphate (R01658, EC 2.5.1.1). Catalysed by farnesyl diphosphate synthase: FDPS (120244668); geranylgeranyl diphosphate synthase, type III: GGPS1 (120241829).
(2) Geranyl diphosphate + Isopentenyl diphosphate <=> trans,trans-Farnesyl diphosphate. Geranyl diphosphate + Isopentenyl diphosphate <=> Diphosphate + trans,trans-Farnesyl diphosphate (R02003, EC 2.5.1.10). Catalysed by farnesyl diphosphate synthase: FDPS; geranylgeranyl diphosphate synthase, type III: GGPS1.
(3) trans,trans-Farnesyl diphosphate + Isopentenyl diphosphate <=> Geranylgeranyl diphosphate. trans,trans-Farnesyl diphosphate + Isopentenyl diphosphate <=> Diphosphate + Geranylgeranyl diphosphate (R02061, EC 2.5.1.29). Catalysed by geranylgeranyl diphosphate synthase, type III: GGPS1.

Ergocalciferol biosynthesis, FPP => ergosterol/ergocalciferol (module M00102, partly present)
(1) trans,trans-Farnesyl diphosphate <=> Presqualene diphosphate. 2 trans,trans-Farnesyl diphosphate <=> Diphosphate + Presqualene diphosphate (R00702, EC 2.5.1.21). Catalysed by farnesyl-diphosphate farnesyltransferase: FDFT1 (120222042).
(2) Presqualene diphosphate <=> Squalene. Presqualene diphosphate + NADPH + H+ <=> Diphosphate + Squalene + NADP+ (R02872, EC 2.5.1.21). Catalysed by farnesyl-diphosphate farnesyltransferase: FDFT1.
(3) Squalene <=> (S)-2,3-Epoxysqualene. Squalene + Oxygen + [Reduced NADPH---hemoprotein reductase] <=> (S)-2,3-Epoxysqualene + [Oxidized NADPH---hemoprotein reductase] + H2O (R02874, EC 1.14.14.17). Catalysed by squalene monooxygenase: SQLE (120231766).
(4) (S)-2,3-Epoxysqualene <=> Lanosterol (R03199, EC 5.4.99.7). Catalysed by lanosterol synthase: LSS (120223916).
(5) Lanosterol <=> 4,4-Dimethyl-5alpha-cholesta-8,14,24-trien-3beta-ol. Lanosterol + 3 [Reduced NADPH---hemoprotein reductase] + 3 Oxygen <=> 4,4-Dimethyl-5alpha-cholesta-8,14,24-trien-3beta-ol + Formate + 3 [Oxidized NADPH---hemoprotein reductase] + 4 H2O (R05640, EC 1.14.14.154). Catalysed by sterol 14alpha-demethylase: 120224629.
(6) 4,4-Dimethyl-5alpha-cholesta-8,14,24-trien-3beta-ol <=> 14-Demethyllanosterol. 14-Demethyllanosterol + NADP+ <=> 4,4-Dimethyl-5alpha-cholesta-8,14,24-trien-3beta-ol + NADPH + H+ (R05639, EC 1.3.1.70). Catalysed by Delta14-sterol reductase: TM7SF2 (120240119); Delta14-sterol reductase (lamin-B receptor): LBR (120234125).
(7) 14-Demethyllanosterol <=> 4alpha-Methylzymosterol-4-carboxylate. 14-Demethyllanosterol + 6 Ferrocytochrome b5 + 3 Oxygen + 6 H+ <=> 4alpha-Methylzymosterol-4-carboxylate + 6 Ferricytochrome b5 + 4 H2O (R07509, EC 1.14.18.9). Catalysed by methylsterol monooxygenase: MSMO1 (120243724).
(8) 4alpha-Methylzymosterol-4-carboxylate <=> 3-Keto-4-methylzymosterol. 4alpha-Methylzymosterol-4-carboxylate + NADP+ <=> 3-Keto-4-methylzymosterol + NADPH + H+ + CO2 (R07494, EC 1.1.1.170). Catalysed by sterol-4alpha-carboxylate 3-dehydrogenase (decarboxylating): NSDHL (120222745).
(9) 3-Keto-4-methylzymosterol <=> 4alpha-Methylzymosterol. 3-Keto-4-methylzymosterol + NADPH + H+ <=> 4alpha-Methylzymosterol + NADP+ (R07495, EC 1.1.1.270). Catalysed by 17beta-estradiol 17-dehydrogenase / 3beta-hydroxysteroid 3-dehydrogenase: HSD17B7 (120241069).
(10) 4alpha-Methylzymosterol <=> 4alpha-Carboxy-5alpha-cholesta-8,24-dien-3beta-ol. 4alpha-Methylzymosterol + 6 Ferrocytochrome b5 + 3 Oxygen + 6 H+ <=> 4alpha-Carboxy-5alpha-cholesta-8,24-dien-3beta-ol + 6 Ferricytochrome b5 + 4 H2O (R12403, EC 1.14.18.9). Catalysed by methylsterol monooxygenase: MSMO1.
(11) 4alpha-Carboxy-5alpha-cholesta-8,24-dien-3beta-ol <=> Zymosterone. 4alpha-Carboxy-5alpha-cholesta-8,24-dien-3beta-ol + NADP+ <=> Zymosterone + NADPH + H+ + CO2 (R12404, EC 1.1.1.170). Catalysed by sterol-4alpha-carboxylate 3-dehydrogenase (decarboxylating): NSDHL.
(12) Zymosterone <=> Zymosterol. Zymosterone + NADPH + H+ <=> Zymosterol + NADP+ (R12405, EC 1.1.1.270). Catalysed by 17beta-estradiol 17-dehydrogenase / 3beta-hydroxysteroid 3-dehydrogenase: HSD17B7.
(13) Zymosterol <=> Fecosterol. Reaction R04427. No gene is listed for this step.
(14) Fecosterol => Episterol. Reaction R07497. No gene is listed for this step.
(15) Episterol <=> 5-Dehydroepisterol. Episterol + 2 Ferrocytochrome b5 + Oxygen + 2 H+ <=> 5-Dehydroepisterol + 2 Ferricytochrome b5 + 2 H2O (R07491, EC 1.14.19.20). Catalysed by Delta7-sterol 5-desaturase: SC5D (120229652).
(16) 5-Dehydroepisterol <=> Ergosta-5,7,22,24(28)-tetraen-3beta-ol. Reaction R07506. No gene is listed for this step.
(17) Ergosta-5,7,22,24(28)-tetraen-3beta-ol <=> Ergosterol. Reaction R05641. No gene is listed for this step.
(18) Ergosterol => Vitamin D2. Ergosterol + hn <=> Vitamin D2 (R03677). Non-enzymatic.

Photorespiration (module M00532, partly present)
(1) D-Ribulose 1,5-bisphosphate <=> 2-Phosphoglycolate + 3-Phospho-D-glycerate. Reaction R03140. No gene is listed for this step.
(2) 2-Phosphoglycolate <=> Glycolate. 2-Phosphoglycolate + H2O <=> Glycolate + Orthophosphate (R01334, EC 3.1.3.18). Catalysed by phosphoglycolate phosphatase: PGP (120241600).
(3) Glycolate + Oxygen <=> Glyoxylate + Hydrogen peroxide (R00475, EC 1.1.3.15). Catalysed by (S)-2-hydroxy-acid oxidase: HAO1 (120226408), HAO2 (120247641).
(4) Hydrogen peroxide <=> Oxygen. 2 Hydrogen peroxide <=> Oxygen + 2 H2O (R00009, EC 1.11.1.6). Catalysed by catalase: CAT (120232576).
(5) From the product of step 3: Glyoxylate + L-Glutamate <=> 2-Oxoglutarate + Glycine. Glycine + 2-Oxoglutarate <=> Glyoxylate + L-Glutamate (R00372, EC 2.6.1.44). Catalysed by alanine-glyoxylate transaminase / (R)-3-amino-2-methylpropionate-pyruvate transaminase: AGXT2 (120242473); alanine-glyoxylate transaminase / serine-glyoxylate transaminase / serine-pyruvate transaminase: AGXT (120229494).
Alternative to step 5: Glyoxylate => Glycine. L-Alanine + Glyoxylate <=> Pyruvate + Glycine (R00369, EC 2.6.1.44). Catalysed by alanine-glyoxylate transaminase / (R)-3-amino-2-methylpropionate-pyruvate transaminase: AGXT2; alanine-glyoxylate transaminase / serine-glyoxylate transaminase / serine-pyruvate transaminase: AGXT.
(6) Glycine <=> L-Serine. 5,10-Methylenetetrahydrofolate + Glycine + H2O <=> Tetrahydrofolate + L-Serine (R00945, EC 2.1.2.1). Catalysed by glycine hydroxymethyltransferase: SHMT2 (120224878), SHMT1 (120228733).
(7) L-Serine + Glyoxylate <=> Hydroxypyruvate + Glycine (R00588, EC 2.6.1.45). Catalysed by alanine-glyoxylate transaminase / serine-glyoxylate transaminase / serine-pyruvate transaminase: AGXT.
(8) Hydroxypyruvate <=> D-Glycerate. D-Glycerate + NAD+ <=> Hydroxypyruvate + NADH + H+ (R01388, EC 1.1.1.81). Catalysed by glyoxylate/hydroxypyruvate reductase: GRHPR (120233538). Alternatively: D-Glycerate + NADP+ <=> Hydroxypyruvate + NADPH + H+ (R01392, EC 1.1.1.79, 1.1.1.81). Catalysed by glyoxylate/hydroxypyruvate reductase: GRHPR.
(9) D-Glycerate <=> 3-Phospho-D-glycerate. Reaction R01514. No gene is listed for this step.
(10) From the product of step 7: Glycine <=> Ammonia. Glycine + Tetrahydrofolate + NAD+ <=> 5,10-Methylenetetrahydrofolate + Ammonia + CO2 + NADH + H+ (R01221, EC 1.4.1.27). Catalysed by glycine cleavage system P protein (glycine dehydrogenase): GLDC (120220119); dihydrolipoyl dehydrogenase: DLD (120241859); glycine cleavage system T protein (aminomethyltransferase): AMT (120229393); glycine cleavage system H protein: GCSH (120227920), 120242406.

Ornithine-ammonia cycle (module M00978, partly present)
(1) Ammonia <=> L-Glutamine. ATP + L-Glutamate + Ammonia <=> ADP + Orthophosphate + L-Glutamine (R00253, EC 6.3.1.2). Catalysed by glutamine synthetase: GLUL (120243229).
(2) L-Glutamine <=> Carbamoyl phosphate. 2 ATP + L-Glutamine + HCO3- + H2O <=> 2 ADP + Orthophosphate + L-Glutamate + Carbamoyl phosphate (R00575, EC 6.3.5.5). Catalysed by carbamoyl-phosphate synthase / aspartate carbamoyltransferase / dihydroorotase: CAD (120235931).
(3) Carbamoyl phosphate <=> L-Citrulline. Carbamoyl phosphate + L-Ornithine <=> Orthophosphate + L-Citrulline (R01398, EC 2.1.3.3). Catalysed by ornithine carbamoyltransferase: OTC (120247813).
(4) L-Citrulline <=> N-(L-Arginino)succinate. ATP + L-Citrulline + L-Aspartate <=> AMP + Diphosphate + N-(L-Arginino)succinate (R01954, EC 6.3.4.5). Catalysed by argininosuccinate synthase: ASS1 (120230118).
(5) N-(L-Arginino)succinate <=> L-Arginine. N-(L-Arginino)succinate <=> Fumarate + L-Arginine (R01086, EC 4.3.2.1). Catalysed by argininosuccinate lyase: ASL (120235678).
(6) L-Arginine <=> CO2 + Ammonia. Reaction R13308. No gene is listed for this step.

Glyoxylate cycle (module M00012, partly present)
(1) Acetyl-CoA + Oxaloacetate <=> Citrate. Citrate + CoA <=> Acetyl-CoA + H2O + Oxaloacetate (R00351, EC 2.3.3.1). Catalysed by citrate synthase: CS (120219937).
(2) Citrate <=> cis-Aconitate. Citrate <=> cis-Aconitate + H2O (R01325, EC 4.2.1.3). Catalysed by aconitate hydratase: ACO2 (120233598), ACO1 (120241720).
(3) cis-Aconitate <=> Isocitrate. Isocitrate <=> cis-Aconitate + H2O (R01900, EC 4.2.1.3). Catalysed by aconitate hydratase: ACO2, ACO1.
(4) Isocitrate <=> Glyoxylate. Reaction R00479. No gene is listed for this step.
(5) Acetyl-CoA + Glyoxylate => (S)-Malate. Reaction R00472 or R00473 then R10612. No gene is listed for this step.
(6) (S)-Malate <=> Oxaloacetate. (S)-Malate + NAD+ <=> Oxaloacetate + NADH + H+ (R00342, EC 1.1.1.37). Catalysed by malate dehydrogenase: MDH1 (120239064); malate dehydrogenase: MDH2 (120239292).

Further reactions
Obtusifoliol <=> 4alpha-Methyl-5alpha-ergosta-8,14,24(28)-trien-3beta-ol. Obtusifoliol + 3 [Reduced NADPH---hemoprotein reductase] + 3 Oxygen <=> 4alpha-Methyl-5alpha-ergosta-8,14,24(28)-trien-3beta-ol + Formate + 3 [Oxidized NADPH---hemoprotein reductase] + 4 H2O (R05731, EC 1.14.14.154). Catalysed by sterol 14alpha-demethylase: 120224629.
4alpha-Methyl-5alpha-ergosta-8,14,24(28)-trien-3beta-ol <=> 4alpha-Methylfecosterol. 4alpha-Methyl-5alpha-ergosta-8,14,24(28)-trien-3beta-ol + NADPH + H+ <=> 4alpha-Methylfecosterol + NADP+ (R07483, EC 1.3.1.70). Catalysed by Delta14-sterol reductase: TM7SF2.
4alpha-Methylfecosterol <=> 24-Methylenelophenol (R07484, EC 5.3.3.5). Catalysed by cholestenol Delta-isomerase: EBP (120221015).
Delta7-Avenasterol <=> 5-Dehydroavenasterol. Delta7-Avenasterol + 2 Ferrocytochrome b5 + Oxygen + 2 H+ <=> 5-Dehydroavenasterol + 2 Ferricytochrome b5 + 2 H2O (R07486, EC 1.14.19.20). Catalysed by Delta7-sterol 5-desaturase: SC5D.
5-Dehydroavenasterol <=> Isofucosterol (R07487, EC 1.3.1.21). Catalysed by 7-dehydrocholesterol reductase: DHCR7 (120233856).
Isofucosterol <=> beta-Sitosterol. Isofucosterol + NADPH + H+ <=> beta-Sitosterol + NADP+ (R07488, EC 1.3.1.-). Catalysed by Delta24-sterol reductase: DHCR24 (120236003).
5-Dehydroepisterol <=> 24-Methylenecholesterol (R07492, EC 1.3.1.21). Catalysed by 7-dehydrocholesterol reductase: DHCR7.
24-Methylenecholesterol <=> Campesterol. 24-Methylenecholesterol + NADPH + H+ <=> Campesterol + NADP+ (R07493, EC 1.3.1.-). Catalysed by Delta24-sterol reductase: DHCR24.
OPC8-CoA <=> trans-2-Enoyl-OPC8-CoA. OPC8-CoA + FAD <=> trans-2-Enoyl-OPC8-CoA + FADH2 (R07888, EC 1.3.3.6). Catalysed by acyl-CoA oxidase: ACOX1 (120228256), ACOX3 (120231813).
3-Oxo-OPC8-CoA <=> OPC6-CoA. OPC6-CoA + Acetyl-CoA <=> CoA + 3-Oxo-OPC8-CoA (R07891, EC 2.3.1.16). Catalysed by acetyl-CoA acyltransferase 1: ACAA1.
OPC6-CoA <=> trans-2-Enoyl-OPC6-CoA. OPC6-CoA + FAD <=> trans-2-Enoyl-OPC6-CoA + FADH2 (R07892, EC 1.3.3.6). Catalysed by acyl-CoA oxidase: ACOX1, ACOX3.
3-Oxo-OPC6-CoA <=> OPC4-CoA. OPC4-CoA + Acetyl-CoA <=> CoA + 3-Oxo-OPC6-CoA (R07895, EC 2.3.1.16). Catalysed by acetyl-CoA acyltransferase 1: ACAA1.
OPC4-CoA <=> trans-2-Enoyl-OPC4-CoA. OPC4-CoA + FAD <=> trans-2-Enoyl-OPC4-CoA + FADH2 (R07896, EC 1.3.3.6). Catalysed by acyl-CoA oxidase: ACOX1, ACOX3.
3-Oxo-OPC4-CoA <=> (+)-7-Isojasmonic acid CoA. (+)-7-Isojasmonic acid CoA + Acetyl-CoA <=> CoA + 3-Oxo-OPC4-CoA (R07899, EC 2.3.1.16). Catalysed by acetyl-CoA acyltransferase 1: ACAA1.
3-Methyl-2-oxobutanoic acid <=> L-Valine. L-Valine + 2-Oxoglutarate <=> 3-Methyl-2-oxobutanoic acid + L-Glutamate (R01214, EC 2.6.1.42). Catalysed by branched-chain amino acid aminotransferase: BCAT1 (120223534), BCAT2 (120243169).
(S)-3-Methyl-2-oxopentanoic acid <=> L-Isoleucine. L-Isoleucine + 2-Oxoglutarate <=> (S)-3-Methyl-2-oxopentanoic acid + L-Glutamate (R02199, EC 2.6.1.42). Catalysed by branched-chain amino acid aminotransferase: BCAT1, BCAT2.
L-Glutamate <=> L-Glutamyl-tRNA(Glu). tRNA(Glu) + L-Glutamate + ATP <=> L-Glutamyl-tRNA(Glu) + Diphosphate + AMP (R05578, EC 6.1.1.17). Catalysed by glutamyl-tRNA synthetase: EARS2 (120233250); bifunctional glutamyl/prolyl-tRNA synthetase: EPRS1 (120244210).
Riboflavin <=> FMN. ATP + Riboflavin <=> ADP + FMN (R00549, EC 2.7.1.26). Catalysed by riboflavin kinase: RFK (120238457).
FMN <=> FAD. ATP + FMN <=> Diphosphate + FAD (R00161, EC 2.7.7.2). Catalysed by FAD synthetase: FLAD1 (120244705).
4-Hydroxybenzoate + all-trans-Polyprenyl diphosphate <=> 4-Hydroxy-3-polyprenylbenzoate. all-trans-Polyprenyl diphosphate + 4-Hydroxybenzoate <=> 4-Hydroxy-3-polyprenylbenzoate + Diphosphate (R05000, EC 2.5.1.39). Catalysed by 4-hydroxybenzoate polyprenyltransferase: COQ2 (120246466).
2-Methoxy-6-all-trans-polyprenyl-1,4-benzoquinol <=> 5-Methoxy-2-methyl-3-(all-trans-polyprenyl)benzene-1,4-diol. S-Adenosyl-L-methionine + 2-Methoxy-6-all-trans-polyprenyl-1,4-benzoquinol <=> S-Adenosyl-L-homocysteine + 5-Methoxy-2-methyl-3-(all-trans-polyprenyl)benzene-1,4-diol (R09737, EC 2.1.1.201). Catalysed by 2-methoxy-6-polyprenyl-1,4-benzoquinol methylase: COQ5 (120226771).
5-Methoxy-2-methyl-3-(all-trans-polyprenyl)benzene-1,4-diol <=> 3-Demethylubiquinol. 5-Methoxy-2-methyl-3-(all-trans-polyprenyl)benzene-1,4-diol + Reduced acceptor + Oxygen <=> 3-Demethylubiquinol + Acceptor + H2O (R12067, EC 1.14.99.60). Catalysed by 3-demethoxyubiquinol 3-hydroxylase: COQ7 (120247846).
D-Fructose 6-phosphate <=> D-Mannose 6-phosphate. D-Mannose 6-phosphate <=> D-Fructose 6-phosphate (R00772, EC 5.3.1.8). Catalysed by mannose-6-phosphate isomerase: MPI (120235719).
D-Mannose 6-phosphate <=> D-Mannose 1-phosphate (R01818, EC 5.4.2.8). Catalysed by phosphomannomutase: PMM1 (120235313), PMM2 (120239817).
D-Mannose 1-phosphate <=> GDP-mannose. GTP + D-Mannose 1-phosphate <=> Diphosphate + GDP-mannose (R00885, EC 2.7.7.13). Catalysed by mannose-1-phosphate guanylyltransferase: GMPPA (120219817), GMPPB (120229405).
L-Galactose <=> L-Galactono-1,4-lactone. L-Galactose + NAD+ <=> L-Galactono-1,4-lactone + NADH + H+ (R07675, EC 1.1.1.122). Catalysed by D-threo-aldose 1-dehydrogenase: HSD17B14 (120243371).
L-Methionine <=> S-Adenosyl-L-methionine. Orthophosphate + Diphosphate + S-Adenosyl-L-methionine <=> ATP + L-Methionine + H2O (R00177, EC 2.5.1.6). Catalysed by S-adenosylmethionine synthetase: MAT2A (120220493), MAT2B (120224067), MAT1A (120237315).
L-Tryptophan <=> Tryptamine. L-Tryptophan <=> Tryptamine + CO2 (R00685, EC 4.1.1.105, 4.1.1.28). Catalysed by aromatic-L-amino-acid/L-tryptophan decarboxylase: DDC (120234040).
Amylose <=> Starch (R02110, EC 2.4.1.18). Catalysed by 1,4-alpha-glucan branching enzyme: GBE1 (120246233).
L-Aspartate <=> beta-Alanine. L-Aspartate <=> beta-Alanine + CO2 (R00489, EC 4.1.1.11, 4.1.1.15). Catalysed by glutamate decarboxylase: GAD1 (120222594), GAD2 (120222620), 120223570, 120230791; sulfinoalanine decarboxylase / aspartate 1-decarboxylase: GADL1 (120226004), CSAD (120247219).
dTDP-glucose <=> dTDP-4-oxo-6-deoxy-D-glucose. dTDP-glucose <=> dTDP-4-oxo-6-deoxy-D-glucose + H2O (R06513, EC 4.2.1.46). Catalysed by dTDP-glucose 4,6-dehydratase: TGDS (120240862).
Phenylpyruvate <=> L-Phenylalanine. L-Phenylalanine + 2-Oxoglutarate <=> Phenylpyruvate + L-Glutamate (R00694, EC 2.6.1.1, 2.6.1.5). Catalysed by tyrosine aminotransferase: TAT (120223676); aspartate aminotransferase, cytoplasmic: 120224806, GOT1L1 (120238682); aspartate aminotransferase, mitochondrial: GOT2 (120232160).
24-Methylenecholesterol <=> 24-epi-Campesterol. 24-Methylenecholesterol + NADPH + H+ <=> 24-epi-Campesterol + NADP+ (R11096, EC 1.3.1.-). Catalysed by Delta24-sterol reductase: DHCR24.
trans,trans-Farnesyl diphosphate <=> ditrans,polycis-Polyprenyl diphosphate. trans,trans-Farnesyl diphosphate + n Isopentenyl diphosphate <=> ditrans,polycis-Polyprenyl diphosphate + n Diphosphate (R05556, EC 2.5.1.87). Catalysed by ditrans,polycis-polyprenyl diphosphate synthase: DHDDS (120231115); dehydrodolichyl diphosphate syntase complex subunit NUS1: NUS1 (120241116).
trans,trans-Farnesyl diphosphate <=> all-trans-Decaprenyl diphosphate. trans,trans-Farnesyl diphosphate + 7 Isopentenyl diphosphate <=> all-trans-Decaprenyl diphosphate + 7 Diphosphate (R09249, EC 2.5.1.91). Catalysed by decaprenyl-diphosphate synthase subunit 1: PDSS1 (120222622); decaprenyl-diphosphate synthase subunit 2: PDSS2 (120235230).
trans,trans-Farnesyl diphosphate <=> S-Farnesyl protein. trans,trans-Farnesyl diphosphate + Protein-cysteine <=> S-Farnesyl protein + Diphosphate (R09844, EC 2.5.1.58). Catalysed by protein farnesyltransferase subunit beta: FNTB (120238402); protein farnesyltransferase/geranylgeranyltransferase type-1 subunit alpha: FNTA (120234020).
S-Farnesyl protein <=> Protein C-terminal S-farnesyl-L-cysteine. S-Farnesyl protein + H2O <=> Protein C-terminal S-farnesyl-L-cysteine + Peptide (R09845, EC 3.4.24.84). Catalysed by STE24 endopeptidase: ZMPSTE24 (120247875); intramembrane prenyl-peptidase: RCE1 (120233872).
Protein C-terminal S-farnesyl-L-cysteine <=> Protein C-terminal S-farnesyl-L-cysteine methyl ester. S-Adenosyl-L-methionine + Protein C-terminal S-farnesyl-L-cysteine <=> S-Adenosyl-L-homocysteine + Protein C-terminal S-farnesyl-L-cysteine methyl ester (R04496, EC 2.1.1.100). Catalysed by protein-S-isoprenylcysteine O-methyltransferase: ICMT (120245986).
Farnesylcysteine <=> 2-trans,6-trans-Farnesal. Farnesylcysteine + Oxygen + H2O <=> 2-trans,6-trans-Farnesal + L-Cysteine + Hydrogen peroxide (R09562, EC 1.8.3.5, 1.8.3.6). Catalysed by prenylcysteine oxidase / farnesylcysteine lyase: PCYOX1 (120236635).
Lanosterol <=> 4,4-Dimethyl-5alpha-cholesta-8,14,24-trien-3beta-ol. Lanosterol + 6 Reduced ferredoxin + 6 H+ + 3 Oxygen <=> 4,4-Dimethyl-5alpha-cholesta-8,14,24-trien-3beta-ol + Formate + 6 Oxidized ferredoxin + 4 H2O (R12323, EC 1.14.15.36). Catalysed by sterol 14alpha-demethylase: 120224629.
Zymosterol <=> 5alpha-Cholest-8-en-3beta-ol. Zymosterol + NADPH + H+ <=> 5alpha-Cholest-8-en-3beta-ol + NADP+ (R07498, EC 1.3.1.72). Catalysed by Delta24-sterol reductase: DHCR24.
Acyl-carrier protein + Malonyl-CoA <=> Malonyl-[acyl-carrier protein]. Malonyl-CoA + Acyl-carrier protein <=> CoA + Malonyl-[acyl-carrier protein] (R01626, EC 2.3.1.39). Catalysed by [acyl-carrier-protein] S-malonyltransferase: MCAT (120235078).
Acetyl-CoA + Oxaloacetate <=> Citrate. ATP + Citrate + CoA <=> ADP + Orthophosphate + Acetyl-CoA + Oxaloacetate (R00352, EC 2.3.3.8). Catalysed by ATP citrate (pro-S)-lyase: ACLY (120248391).
Acetyl-CoA <=> Malonyl-CoA. ATP + Acetyl-CoA + HCO3- <=> ADP + Orthophosphate + Malonyl-CoA (R00742, EC 6.4.1.2). Catalysed by acetyl-CoA carboxylase / biotin carboxylase 2: ACACB (120237339); acetyl-CoA carboxylase / biotin carboxylase 1: ACACA (120248107).
Acetaldehyde <=> Acetate. Acetaldehyde + NAD+ + H2O <=> Acetate + NADH + H+ (R00710, EC 1.2.1.3). Catalysed by aldehyde dehydrogenase (NAD+): ALDH3A2 (120228736), ALDH1B1 (120233527), ALDH2 (120238876), ALDH16A1 (120244000); aldehyde dehydrogenase family 9 member A1: ALDH9A1 (120223223); aldehyde dehydrogenase family 7 member A1: ALDH7A1 (120234735).
Acetate <=> Acetyl-CoA. ATP + Acetate + CoA <=> AMP + Diphosphate + Acetyl-CoA (R00235, EC 6.2.1.1). Catalysed by acetyl-CoA synthetase: ACSS1 (120223617), ACSS2 (120242763).
Propanoyl-CoA + Acetyl-CoA <=> 2-Methylacetoacetyl-CoA. Propanoyl-CoA + Acetyl-CoA <=> CoA + 2-Methylacetoacetyl-CoA (R00927, EC 2.3.1.16). Catalysed by acetyl-CoA acyltransferase 2: ACAA2; acetyl-CoA acyltransferase: HADHB; acetyl-CoA acyltransferase 1: ACAA1.
cis-beta-D-Glucosyl-2-hydroxycinnamate <=> cis-2-Hydroxycinnamate. cis-beta-D-Glucosyl-2-hydroxycinnamate + H2O <=> cis-2-Hydroxycinnamate + D-Glucose (R04998, EC 3.2.1.21). Catalysed by beta-glucosidase: 120241127.
Acetaldehyde <=> Acetate. Acetaldehyde + NADP+ + H2O <=> Acetate + NADPH + H+ (R00711, EC 1.2.1.5). Catalysed by aldehyde dehydrogenase (NAD(P)+): ALDH3A1 (120228778), ALDH3B2 (120233867), ALDH3B1 (120233900).
Very-long-chain acyl-CoA + Malonyl-CoA <=> Very-long-chain 3-oxoacyl-CoA. Very-long-chain acyl-CoA + Malonyl-CoA <=> Very-long-chain 3-oxoacyl-CoA + CO2 + CoA (R10825, EC 2.3.1.199). Catalysed by elongation of very long chain fatty acids protein 6: ELOVL6 (120236156); elongation of very long chain fatty acids protein 2: ELOVL2 (120231668); elongation of very long chain fatty acids protein 5: ELOVL5 (120224694); elongation of very long chain fatty acids protein 1: ELOVL1 (120236059); elongation of very long chain fatty acids protein 3: ELOVL3 (120239610); elongation of very long chain fatty acids protein 4: ELOVL4 (120219599); elongation of very long chain fatty acids protein 7: ELOVL7 (120239510).
Malonyl-CoA <=> Dodecanoyl-[acyl-carrier protein]. Malonyl-CoA + Acetyl-CoA <=> Dodecanoyl-[acyl-carrier protein] (R11671). Catalysed by [acyl-carrier-protein] S-malonyltransferase: MCAT.
4-Hydroxybenzoate + all-trans-Nonaprenyl diphosphate <=> 3-Nonaprenyl-4-hydroxybenzoate. all-trans-Nonaprenyl diphosphate + 4-Hydroxybenzoate <=> Diphosphate + 3-Nonaprenyl-4-hydroxybenzoate (R07273, EC 2.5.1.39). Catalysed by 4-hydroxybenzoate polyprenyltransferase: COQ2.
L-Aspartate <=> Oxaloacetate. L-Aspartate + 2-Oxoglutarate <=> Oxaloacetate + L-Glutamate (R00355, EC 2.6.1.1). Catalysed by aspartate aminotransferase, cytoplasmic: 120224806, GOT1L1; aspartate aminotransferase, mitochondrial: GOT2.
Pyruvate <=> Phosphoenolpyruvate. ATP + Pyruvate <=> ADP + Phosphoenolpyruvate (R00200, EC 2.7.1.40). Catalysed by pyruvate kinase: PKM (120235515); pyruvate kinase isozymes R/L: PKLR (120244657).
